Glycolysis / Gluconeogenesis in an organism or community that the file does not name
Subsystem of GFM_TBhypometabat3838_SEED_model (celawson87/reverseEcology), a genome-scale metabolic model of an organism or community that the file does not name. It holds 6 reactions and 5 genes.
The model file names no subsystems; reactions are grouped by the subsystem or pathway that their identifiers have in BiGG, VMH, KEGG or MetaCyc, so a group may be only a fragment of its pathway.

1. Acetaldehyde:NAD+ oxidoreductase (rxn00506_c0), EC 1.2.1.3
   H2O + NAD + Acetaldehyde → 2 H+ + NADH + Acetate  (cytosol_0)
   Genes: kb|g.250090.CDS.412

2. D-Glyceraldehyde-3-phosphate:NAD+ oxidoreductase(phosphorylating) (rxn00781_c0), EC 1.2.1.13
   Glyceraldehyde3-phosphate + Phosphate + NAD ⇌ NADH + 1,3-Bisphospho-D-glycerate  (cytosol_0)
   Genes: kb|g.250090.CDS.462

3. ATP:3-phospho-D-glycerate 1-phosphotransferase (rxn01100_c0), EC 2.7.2.3
   H+ + ATP + 3-Phosphoglycerate ⇌ ADP + 1,3-Bisphospho-D-glycerate  (cytosol_0)
   Genes: kb|g.250090.CDS.463

4. alpha-D-Glucose 6-phosphate ketol-isomerase (rxn01977_c0), EC 5.1.3.15
   D-glucose-6-phosphate ⇌ beta-D-Glucose 6-phosphate  (cytosol_0)
   Genes: kb|g.250090.CDS.467

5. beta-D-Glucose 6-phosphate ketol-isomerase (rxn02380_c0), EC 5.3.1.9
   beta-D-Glucose 6-phosphate ⇌ D-fructose-6-phosphate  (cytosol_0)
   Genes: kb|g.250090.CDS.467

6. D-Glyceraldehyde-3-phosphate ketol-isomerase (rxn00747_c0), EC 5.3.1.1
   Glyceraldehyde3-phosphate ⇌ Glycerone-phosphate  (cytosol_0)
   Genes: kb|g.250090.CDS.464

Genes: kb|g.250090.CDS.412, kb|g.250090.CDS.467, kb|g.250090.CDS.462, kb|g.250090.CDS.463, kb|g.250090.CDS.464